Transport, Inner Membrane in an organism or community that the file does not name
Subsystem of B_ovatus (behzadk/ParaGEM), a genome-scale metabolic model of an organism or community that the file does not name. It holds 109 reactions and 39 genes.
The model file names no subsystems; reactions are grouped by the subsystem or pathway that their identifiers have in BiGG, VMH, KEGG or MetaCyc, so a group may be only a fragment of its pathway.

1. 2-Acyl-sn-glycero-3-phosphatidate (n-C12:0) transporter via facilitated diffusion (periplasm) (2AGPA120tipp)
   2-dodecanoyl-sn-glycerol 3-phosphate [periplasm] → 2-dodecanoyl-sn-glycerol 3-phosphate [cytosol]

2. 2-Acyl-sn-glycero-3-phosphoethanolamine (n-C12:0) transporter via facilitated diffusion (periplasm) (2AGPE120tipp)
   2-Acyl-sn-glycero-3-phosphoethanolamine (n-C12:0) [periplasm] → 2-Acyl-sn-glycero-3-phosphoethanolamine (n-C12:0) [cytosol]

3. 2-Acyl-sn-glycero-3-phosphoethanolamine (n-C14:0) transporter via facilitated diffusion (periplasm) (2AGPE140tipp)
   2-Acyl-sn-glycero-3-phosphoethanolamine (n-C14:0) [periplasm] → 2-Acyl-sn-glycero-3-phosphoethanolamine (n-C14:0) [cytosol]

4. 2-Acyl-sn-glycero-3-phosphoethanolamine (n-C14:1) transporter via facilitated diffusion (periplasm) (2AGPE141tipp)
   2-Acyl-sn-glycero-3-phosphoethanolamine (n-C14:1) [periplasm] → 2-Acyl-sn-glycero-3-phosphoethanolamine (n-C14:1) [cytosol]

5. 2-Acyl-sn-glycero-3-phosphoethanolamine (n-C18:1) transporter via facilitated diffusion (periplasm) (2AGPE181tipp)
   2-Acyl-sn-glycero-3-phosphoethanolamine (n-C18:1) [periplasm] → 2-Acyl-sn-glycero-3-phosphoethanolamine (n-C18:1) [cytosol]

6. 2-Acyl-sn-glycero-3-phosphoglycerol (n-C14:0) transporter via facilitated diffusion (periplasm) (2AGPG140tipp)
   2-Acyl-sn-glycero-3-phosphoglycerol (n-C14:0) [periplasm] → 2-Acyl-sn-glycero-3-phosphoglycerol (n-C14:0) [cytosol]

7. 2-Acyl-sn-glycero-3-phosphoglycerol (n-C14:1) transporter via facilitated diffusion (periplasm) (2AGPG141tipp)
   2-Acyl-sn-glycero-3-phosphoglycerol (n-C14:1) [periplasm] → 2-Acyl-sn-glycero-3-phosphoglycerol (n-C14:1) [cytosol]

8. 2-Acyl-sn-glycero-3-phosphoglycerol (n-C16:0) transporter via facilitated diffusion (periplasm) (2AGPG160tipp)
   2-Acyl-sn-glycero-3-phosphoglycerol (n-C16:0) [periplasm] → 2-Acyl-sn-glycero-3-phosphoglycerol (n-C16:0) [cytosol]

9. 2-Acyl-sn-glycero-3-phosphoglycerol (n-C16:1) transporter via facilitated diffusion (periplasm) (2AGPG161tipp)
   2-Acyl-sn-glycero-3-phosphoglycerol (n-C16:1) [periplasm] → 2-Acyl-sn-glycero-3-phosphoglycerol (n-C16:1) [cytosol]

10. 2-Acyl-sn-glycero-3-phosphoglycerol (n-C18:0) transporter via facilitated diffusion (periplasm) (2AGPG180tipp)
   2-Acyl-sn-glycero-3-phosphoglycerol (n-C18:0) [periplasm] → 2-Acyl-sn-glycero-3-phosphoglycerol (n-C18:0) [cytosol]

11. 2-Acyl-sn-glycero-3-phosphoglycerol (n-C18:1) transporter via facilitated diffusion (periplasm) (2AGPG181tipp)
   2-Acyl-sn-glycero-3-phosphoglycerol (n-C18:1) [periplasm] → 2-Acyl-sn-glycero-3-phosphoglycerol (n-C18:1) [cytosol]

12. D Glycerate 2 phosphate phosphate antiporter periplasm (2PGt6pp)
   Phosphate [cytosol] + D-Glycerate 2-phosphate [periplasm] → D-Glycerate 2-phosphate [cytosol] + Phosphate [periplasm]
   Genes: EDO09717_1

13. 4 hydroxyphenylacetate transport in via proton symport periplasm (4HOXPACt2pp)
   H+ [periplasm] + 4-Hydroxyphenylacetate [periplasm] → H+ [cytosol] + 4-Hydroxyphenylacetate [cytosol]
   Genes: EDO11347_1

14. Acetate reversible transport via proton symport (periplasm) (ACt2rpp)
   Acetate [periplasm] + H+ [periplasm] ⇌ Acetate [cytosol] + H+ [cytosol]

15. Adenine transport via proton symport (reversible) (periplasm) (ADEt2rpp)
   Adenine [periplasm] + H+ [periplasm] ⇌ Adenine [cytosol] + H+ [cytosol]
   Genes: EDO09419_1

16. Adenosine transport in via proton symport (periplasm) (ADNt2pp)
   Adenosine [periplasm] + H+ [periplasm] ⇌ Adenosine [cytosol] + H+ [cytosol]
   Genes: EDO09272_1

17. L-arabinose transport via proton antiport (periplasm) (ARBt3ipp)
   L-Arabinose [cytosol] + H+ [periplasm] → H+ [cytosol] + L-Arabinose [periplasm]
   Genes: EDO11604_1

18. L-arginine transport via ABC system (periplasm) (ARGabcpp), EC 3.6.3.21
   ATP [cytosol] + H2O [cytosol] + L-Arginine [periplasm] → ADP [cytosol] + L-Arginine [cytosol] + H+ [cytosol] + Phosphate [cytosol]

19. Arsenite transporter via sodium antiport (periplasm) (ASO3t4pp)
   Arsenite [cytosol] + Sodium [periplasm] → Sodium [cytosol] + Arsenite [periplasm]

20. Arsenate reversible transport via symport (periplasm) (ASO4rt2rpp)
   H+ [periplasm] + Arsenate [periplasm] ⇌ Arsenate [cytosol] + H+ [cytosol]
   Genes: EDO09586_1

21. L-asparate transport via proton symport (3 H) (periplasm) (ASPt2_3pp)
   L-Aspartate [periplasm] + 3 H+ [periplasm] → L-Aspartate [cytosol] + 3 H+ [cytosol]
   Genes: EDO13319_1

22. Butyrate transport via proton symport, reversible (periplasm) (BUTt2rpp)
   Butyrate (n-C4:0) [periplasm] + H+ [periplasm] ⇌ Butyrate (n-C4:0) [cytosol] + H+ [cytosol]

23. Cadmium (Cd+2) transport out via proton antiport (periplasm) (CD2t4pp)
   Cadmium [cytosol] + H+ [periplasm] + Potassium [periplasm] → H+ [cytosol] + Potassium [cytosol] + Cadmium [periplasm]
   Genes: EDO08760_1 and EDO10365_1 and EDO11881_1 and EDO11882_1

24. CO2 transporter via diffusion (periplasm) (CO2tpp)
   CO2 [periplasm] ⇌ CO2 [cytosol]
   Genes: none (spontaneous)

25. Cobalt transport out via proton antiporter (periplasm) (COBALTt4pp)
   Co2+ [cytosol] + H+ [periplasm] + Potassium [periplasm] → H+ [cytosol] + Potassium [cytosol] + Co2+ [periplasm]
   Genes: EDO08760_1 and EDO10365_1 and EDO11881_1 and EDO11882_1

26. L-cysteine export via facilitated transport (CYStpp)
   L-Cysteine [cytosol] → L-Cysteine [periplasm]
   Genes: EDO11619_1

27. Cytidine transport in via proton symport (periplasm) (CYTDt2pp)
   Cytidine [periplasm] + H+ [periplasm] ⇌ Cytidine [cytosol] + H+ [cytosol]
   Genes: EDO09272_1

28. Deoxyadenosine transport in via proton symport (periplasm) (DADNt2pp)
   Deoxyadenosine [periplasm] + H+ [periplasm] → Deoxyadenosine [cytosol] + H+ [cytosol]
   Genes: EDO09272_1

29. D-arabinose transport via proton antiport (periplasm) (DARBt3ipp)
   H+ [periplasm] + D Arabinose [cytosol] → H+ [cytosol] + D Arabinose [periplasm]
   Genes: EDO11604_1 or EDO12160_1

30. Deoxycytidine transport in via proton symport (periplasm) (DCYTt2pp)
   Deoxycytidine [periplasm] + H+ [periplasm] → Deoxycytidine [cytosol] + H+ [cytosol]
   Genes: EDO09272_1

31. Deoxyguanosine transport in via proton symport (periplasm) (DGSNt2pp)
   Deoxyguanosine [periplasm] + H+ [periplasm] → Deoxyguanosine [cytosol] + H+ [cytosol]
   Genes: EDO09272_1

32. Deoxyinosine transport in via proton symport (periplasm) (DINSt2pp)
   Deoxyinosine [periplasm] + H+ [periplasm] → Deoxyinosine [cytosol] + H+ [cytosol]
   Genes: EDO09272_1

33. Deoxyuridine transport in via proton symport (periplasm) (DURIt2pp)
   Deoxyuridine [periplasm] + H+ [periplasm] → Deoxyuridine [cytosol] + H+ [cytosol]
   Genes: EDO09272_1

34. Ethanol reversible transport via diffusion (periplasm) (ETOHtrpp)
   Ethanol [periplasm] ⇌ Ethanol [cytosol]
   Genes: none (spontaneous)

35. Iron(II) transport out via antiport (periplasm) (FE2t4pp)
   Fe2+ [cytosol] + H+ [periplasm] + Potassium [periplasm] → H+ [cytosol] + Potassium [cytosol] + Fe2+ [periplasm]
   Genes: EDO08760_1 and EDO10365_1 and EDO11881_1 and EDO11882_1

36. Enterochelin transport (secretion) (FEENTERtpp)
   Enterochelin [cytosol] + H+ [periplasm] → H+ [cytosol] + Enterochelin [periplasm]

37. Formate transport via diffusion (cytoplasm to periplasm) (FORtppi)
   Formate [cytosol] → Formate [periplasm]

38. L-fucose transport via proton symport (periplasm) (FUCtpp)
   L-Fucose [periplasm] + H+ [periplasm] ⇌ L-Fucose [cytosol] + H+ [cytosol]
   Genes: EDO10408_1

39. Fumarate transport via proton symport (3 H) (periplasm) (FUMt2_3pp)
   Fumarate [periplasm] + 3 H+ [periplasm] → Fumarate [cytosol] + 3 H+ [cytosol]
   Genes: EDO13319_1

40. Succinate:fumarate antiporter (periplasm) (SUCFUMtpp)
   Succinate [cytosol] + Fumarate [periplasm] ⇌ Fumarate [cytosol] + Succinate [periplasm]
   Genes: EDO13319_1

41. Succintate transport via proton symport (3 H) (periplasm) (SUCCt2_3pp)
   3 H+ [periplasm] + Succinate [periplasm] → 3 H+ [cytosol] + Succinate [cytosol]
   Genes: EDO13319_1

42. Succinate transport out via proton antiport (periplasm) (SUCCt3pp)
   Succinate [cytosol] + H+ [periplasm] → H+ [cytosol] + Succinate [periplasm]

43. L-galactonate transport via proton symport (periplasm) (GALCTNLt2pp)
   L-Galactonate [periplasm] + H+ [periplasm] → L-Galactonate [cytosol] + H+ [cytosol]
   Genes: EDO13511_1

44. D-galactose transport in via proton symport (periplasm) (GALt2pp)
   D-Galactose [periplasm] + H+ [periplasm] → D-Galactose [cytosol] + H+ [cytosol]

45. D-galacturonate transport via proton symport, reversible (periplasm) (GALURt2rpp)
   D-Galacturonate [periplasm] + H+ [periplasm] ⇌ D-Galacturonate [cytosol] + H+ [cytosol]
   Genes: EDO09038_1 or EDO09810_1

46. D-gluconate transport via proton symport, reversible (periplasm) (GLCNt2rpp)
   D-Gluconate [periplasm] + H+ [periplasm] ⇌ D-Gluconate [cytosol] + H+ [cytosol]
   Genes: EDO12151_1

47. D-glucose transport in via proton symport (periplasm) (GLCt2pp)
   D-Glucose [periplasm] + H+ [periplasm] → D-Glucose [cytosol] + H+ [cytosol]
   Genes: EDO12675_1

48. D-glucuronate transport via proton symport, reversible (periplasm) (GLCURt2rpp)
   D-Glucuronate [periplasm] + H+ [periplasm] ⇌ D-Glucuronate [cytosol] + H+ [cytosol]
   Genes: EDO09038_1 or EDO09810_1

49. 4-aminobutyrate/glutamate antiport (periplasm) (GLUABUTt7pp)
   4-Aminobutanoate [cytosol] + L-Glutamate [periplasm] ⇌ L-Glutamate [cytosol] + 4-Aminobutanoate [periplasm]
   Genes: EDO14173_1

50. Glycerol transport via channel (periplasm) (GLYCtpp)
   Glycerol [cytosol] ⇌ Glycerol [periplasm]
   Genes: none (spontaneous)

51. Guanosine transport in via proton symport (periplasm) (GSNt2pp)
   Guanosine [periplasm] + H+ [periplasm] → Guanosine [cytosol] + H+ [cytosol]
   Genes: EDO09272_1

52. Guanine transport in via proton symport (periplasm) (GUAt2pp)
   Guanine [periplasm] + H+ [periplasm] → Guanine [cytosol] + H+ [cytosol]
   Genes: EDO09419_1

53. H2O transport via diffusion (periplasm) (H2Otpp)
   H2O [periplasm] ⇌ H2O [cytosol]
   Genes: EDO09704_1 (can also be spontaneous)

54. Hydrogen transport diffusion (periplasm) (H2tpp)
   H2 [periplasm] ⇌ H2 [cytosol]
   Genes: none (spontaneous)

55. Hexanoate transport via proton symport, reversible (periplasm) (HEXt2rpp)
   H+ [periplasm] + Hexanoate (n-C6:0) [periplasm] ⇌ H+ [cytosol] + Hexanoate (n-C6:0) [cytosol]

56. Na+/myo-inositol symporter (periplasm) (INOSTt4pp)
   Myo-Inositol [periplasm] + Sodium [periplasm] → Myo-Inositol [cytosol] + Sodium [cytosol]
   Genes: EDO12559_1 or EDO12572_1

57. Inosine transport in via proton symport (periplasm) (INSt2pp)
   H+ [periplasm] + Inosine [periplasm] ⇌ H+ [cytosol] + Inosine [cytosol]
   Genes: EDO09272_1

58. KDO(2)-lipid IV A transport via ABC system (periplasm) (K2L4Aabcpp)
   ATP [cytosol] + H2O [cytosol] + KDO(2)-lipid IV(A) [cytosol] → ADP [cytosol] + H+ [cytosol] + Phosphate [cytosol] + KDO(2)-lipid IV(A) [periplasm]
   Genes: EDO10257_1 or EDO12424_1

59. Lactose transport via proton aniport (periplasm) (LCTSt3ipp)
   Lactose [cytosol] + H+ [periplasm] → H+ [cytosol] + Lactose [periplasm]
   Genes: EDO11604_1

60. L-leucine reversible transport via proton symport (periplasm) (LEUt2rpp)
   H+ [periplasm] + L-Leucine [periplasm] ⇌ H+ [cytosol] + L-Leucine [cytosol]

61. L-Lyxose transport via proton symport (periplasm) (LYXt2pp)
   H+ [periplasm] + L-Lyxose [periplasm] → H+ [cytosol] + L-Lyxose [cytosol]
   Genes: EDO10968_1

62. Malate transport via proton symport (3 H) (periplasm) (MALt2_3pp)
   3 H+ [periplasm] + L-Malate [periplasm] → 3 H+ [cytosol] + L-Malate [cytosol]
   Genes: EDO13319_1

63. Methanol reversible transport via diffusion (periplasm) (MEOHtrpp)
   Methanol [periplasm] ⇌ Methanol [cytosol]
   Genes: none (spontaneous)

64. L-methionine S-oxide transport via ABC system (periplasm) (METSOX1abcpp)
   ATP [cytosol] + H2O [cytosol] + L-Methionine Sulfoxide [periplasm] → ADP [cytosol] + H+ [cytosol] + L-Methionine Sulfoxide [cytosol] + Phosphate [cytosol]

65. L-methionine R-oxide transport via ABC system (periplasm) (METSOX2abcpp)
   ATP [cytosol] + H2O [cytosol] + L-methionine-R-sulfoxide [periplasm] → ADP [cytosol] + H+ [cytosol] + L-methionine-R-sulfoxide [cytosol] + Phosphate [cytosol]

66. Nickel transport out via antiport (periplasm) (NI2t4pp)
   Nickel [cytosol] + H+ [periplasm] + Potassium [periplasm] → H+ [cytosol] + Potassium [cytosol] + Nickel [periplasm]
   Genes: EDO08760_1 and EDO10365_1 and EDO11881_1 and EDO11882_1

67. Nitrate transport in via proton symport (periplasm) (NO3t2pp)
   H+ [periplasm] + Nitrate [periplasm] → H+ [cytosol] + Nitrate [cytosol]

68. Phenylacetic acid transport via sodium symport MSF (PACt3)
   Sodium [periplasm] + Phenylacetic acid [periplasm] ⇌ Sodium [cytosol] + Phenylacetic acid [cytosol]

69. Phosphatidylethanolamine transport via ABC system (n-C12:0, periplasm) (PE120abcpp)
   ATP [cytosol] + H2O [cytosol] + Phosphatidylethanolamine (didodecanoyl, n-C12:0) [cytosol] → ADP [cytosol] + H+ [cytosol] + Phosphate [cytosol] + Phosphatidylethanolamine (didodecanoyl, n-C12:0) [periplasm]
   Genes: EDO10257_1 or EDO12424_1

70. Phosphatidylethanolamine transport via ABC system (n-C14:0, periplasm) (PE140abcpp)
   ATP [cytosol] + H2O [cytosol] + Phosphatidylethanolamine (ditetradecanoyl, n-C14:0) [cytosol] → ADP [cytosol] + H+ [cytosol] + Phosphate [cytosol] + Phosphatidylethanolamine (ditetradecanoyl, n-C14:0) [periplasm]
   Genes: EDO10257_1 or EDO12424_1

71. Phosphatidylethanolamine transport via ABC system (n-C14:1, periplasm) (PE141abcpp)
   ATP [cytosol] + H2O [cytosol] + Phosphatidylethanolamine (ditetradec-7-enoyl, n-C14:1) [cytosol] → ADP [cytosol] + H+ [cytosol] + Phosphate [cytosol] + Phosphatidylethanolamine (ditetradec-7-enoyl, n-C14:1) [periplasm]
   Genes: EDO10257_1 or EDO12424_1

72. Phosphatidylethanolamine transport via ABC system (n-C16:0, periplasm) (PE160abcpp)
   ATP [cytosol] + H2O [cytosol] + Phosphatidylethanolamine (dihexadecanoyl, n-C16:0) [cytosol] → ADP [cytosol] + H+ [cytosol] + Phosphate [cytosol] + Phosphatidylethanolamine (dihexadecanoyl, n-C16:0) [periplasm]
   Genes: EDO10257_1 or EDO12424_1

73. Phosphatidylethanolamine transport via ABC system (n-C16:1, periplasm) (PE161abcpp)
   ATP [cytosol] + H2O [cytosol] + Phosphatidylethanolamine (dihexadec-9enoyl, n-C16:1) [cytosol] → ADP [cytosol] + H+ [cytosol] + Phosphate [cytosol] + Phosphatidylethanolamine (dihexadec-9enoyl, n-C16:1) [periplasm]
   Genes: EDO10257_1 or EDO12424_1

74. Phosphatidylethanolamine transport via ABC system (n-C18:0, periplasm) (PE180abcpp)
   ATP [cytosol] + H2O [cytosol] + Phosphatidylethanolamine (dioctadecanoyl, n-C18:0) [cytosol] → ADP [cytosol] + H+ [cytosol] + Phosphate [cytosol] + Phosphatidylethanolamine (dioctadecanoyl, n-C18:0) [periplasm]
   Genes: EDO10257_1 or EDO12424_1

75. Phosphatidylethanolamine transport via ABC system (n-C18:1, periplasm) (PE181abcpp)
   ATP [cytosol] + H2O [cytosol] + Phosphatidylethanolamine (dioctadec-11-enoyl, n-C18:1) [cytosol] → ADP [cytosol] + H+ [cytosol] + Phosphate [cytosol] + Phosphatidylethanolamine (dioctadec-11-enoyl, n-C18:1) [periplasm]
   Genes: EDO10257_1 or EDO12424_1

76. Phosphoenolpyruvate phosphate antiporter periplasm (PEPt6pp)
   Phosphate [cytosol] + Phosphoenolpyruvate [periplasm] → Phosphoenolpyruvate [cytosol] + Phosphate [periplasm]
   Genes: EDO09717_1

77. Phosphatidylglycerol transport via ABC system (n-C12:0, periplasm) (PG120abcpp)
   ATP [cytosol] + H2O [cytosol] + Phosphatidylglycerol (didodecanoyl, n-C12:0) [cytosol] → ADP [cytosol] + H+ [cytosol] + Phosphate [cytosol] + Phosphatidylglycerol (didodecanoyl, n-C12:0) [periplasm]
   Genes: EDO10257_1 or EDO12424_1

78. Phosphatidylglycerol transport via ABC system (n-C14:0, periplasm) (PG140abcpp)
   ATP [cytosol] + H2O [cytosol] + Phosphatidylglycerol (ditetradecanoyl, n-C14:0) [cytosol] → ADP [cytosol] + H+ [cytosol] + Phosphate [cytosol] + Phosphatidylglycerol (ditetradecanoyl, n-C14:0) [periplasm]
   Genes: EDO10257_1 or EDO12424_1

79. Phosphatidylglycerol transport via ABC system (n-C14:1, periplasm) (PG141abcpp)
   ATP [cytosol] + H2O [cytosol] + Phosphatidylglycerol (ditetradec-7-enoyl, n-C14:1) [cytosol] → ADP [cytosol] + H+ [cytosol] + Phosphate [cytosol] + Phosphatidylglycerol (ditetradec-7-enoyl, n-C14:1) [periplasm]
   Genes: EDO10257_1 or EDO12424_1

80. Phosphatidylglycerol transport via ABC system (n-C16:0, periplasm) (PG160abcpp)
   ATP [cytosol] + H2O [cytosol] + Phosphatidylglycerol (dihexadecanoyl, n-C16:0) [cytosol] → ADP [cytosol] + H+ [cytosol] + Phosphate [cytosol] + Phosphatidylglycerol (dihexadecanoyl, n-C16:0) [periplasm]
   Genes: EDO10257_1 or EDO12424_1

81. Phosphatidylglycerol transport via ABC system (n-C16:1, periplasm) (PG161abcpp)
   ATP [cytosol] + H2O [cytosol] + Phosphatidylglycerol (dihexadec-9-enoyl, n-C16:1) [cytosol] → ADP [cytosol] + H+ [cytosol] + Phosphate [cytosol] + Phosphatidylglycerol (dihexadec-9-enoyl, n-C16:1) [periplasm]
   Genes: EDO10257_1 or EDO12424_1

82. Phosphatidylglycerol transport via ABC system (n-C18:0, periplasm) (PG180abcpp)
   ATP [cytosol] + H2O [cytosol] + Phosphatidylglycerol (dioctadecanoyl, n-C18:0) [cytosol] → ADP [cytosol] + H+ [cytosol] + Phosphate [cytosol] + Phosphatidylglycerol (dioctadecanoyl, n-C18:0) [periplasm]
   Genes: EDO10257_1 or EDO12424_1

83. Phosphatidylglycerol transport via ABC system (n-C18:1, periplasm) (PG181abcpp)
   ATP [cytosol] + H2O [cytosol] + Phosphatidylglycerol (dioctadec-11-enoyl, n-C18:1) [cytosol] → ADP [cytosol] + H+ [cytosol] + Phosphate [cytosol] + Phosphatidylglycerol (dioctadec-11-enoyl, n-C18:1) [periplasm]
   Genes: EDO10257_1 or EDO12424_1

84. Phosphatidylglycerophosphate transport via ABC system (n-C12:0, periplasm) (PGP120abcpp)
   ATP [cytosol] + H2O [cytosol] + Phosphatidylglycerophosphate (didodecanoyl, n-C12:0) [cytosol] → ADP [cytosol] + H+ [cytosol] + Phosphate [cytosol] + Phosphatidylglycerophosphate (didodecanoyl, n-C12:0) [periplasm]
   Genes: EDO10257_1 or EDO12424_1

85. Phosphatidylglycerophosphate transport via ABC system (n-C14:0, periplasm) (PGP140abcpp)
   ATP [cytosol] + H2O [cytosol] + Phosphatidylglycerophosphate (ditetradecanoyl, n-C14:0) [cytosol] → ADP [cytosol] + H+ [cytosol] + Phosphate [cytosol] + Phosphatidylglycerophosphate (ditetradecanoyl, n-C14:0) [periplasm]
   Genes: EDO10257_1 or EDO12424_1

86. Phosphatidylglycerophosphate transport via ABC system (n-C14:1, periplasm) (PGP141abcpp)
   ATP [cytosol] + H2O [cytosol] + Phosphatidylglycerophosphate (ditetradec-7-enoyl, n-C14:1) [cytosol] → ADP [cytosol] + H+ [cytosol] + Phosphate [cytosol] + Phosphatidylglycerophosphate (ditetradec-7-enoyl, n-C14:1) [periplasm]
   Genes: EDO10257_1 or EDO12424_1

87. Phosphatidylglycerophosphate transport via ABC system (n-C16:0, periplasm) (PGP160abcpp)
   ATP [cytosol] + H2O [cytosol] + Phosphatidylglycerophosphate (dihexadecanoyl, n-C16:0) [cytosol] → ADP [cytosol] + H+ [cytosol] + Phosphate [cytosol] + Phosphatidylglycerophosphate (dihexadecanoyl, n-C16:0) [periplasm]
   Genes: EDO10257_1 or EDO12424_1

88. Phosphatidylglycerophosphate transport via ABC system (n-C16:1, periplasm) (PGP161abcpp)
   ATP [cytosol] + H2O [cytosol] + Phosphatidylglycerophosphate (dihexadec-9-enoyl, n-C16:1) [cytosol] → ADP [cytosol] + H+ [cytosol] + Phosphate [cytosol] + Phosphatidylglycerophosphate (dihexadec-9-enoyl, n-C16:1) [periplasm]
   Genes: EDO10257_1 or EDO12424_1

89. Phosphatidylglycerophosphate transport via ABC system (n-C18:0, periplasm) (PGP180abcpp)
   ATP [cytosol] + H2O [cytosol] + Phosphatidylglycerophosphate (dioctadecanoyl, n-C18:0) [cytosol] → ADP [cytosol] + H+ [cytosol] + Phosphate [cytosol] + Phosphatidylglycerophosphate (dioctadecanoyl, n-C18:0) [periplasm]
   Genes: EDO10257_1 or EDO12424_1

90. Phosphatidylglycerophosphate transport via ABC system (n-C18:1, periplasm) (PGP181abcpp)
   ATP [cytosol] + H2O [cytosol] + Phosphatidylglycerophosphate (dioctadec-11-enoyl, n-C18:1) [cytosol] → ADP [cytosol] + H+ [cytosol] + Phosphate [cytosol] + Phosphatidylglycerophosphate (dioctadec-11-enoyl, n-C18:1) [periplasm]
   Genes: EDO10257_1 or EDO12424_1

91. Protoheme transport via ABC system (periplasm) (PHEMEabcpp), EC 3.6.3.41
   ATP [cytosol] + H2O [cytosol] + Protoheme [cytosol] → ADP [cytosol] + H+ [cytosol] + Phosphate [cytosol] + Protoheme [periplasm]
   Genes: EDO09524_1 and EDO12067_1 and EDO12194_1

92. Phosphate transport in via three Na+ symporter (periplasm) (PIt7ipp)
   3 Sodium [periplasm] + Phosphate [periplasm] → 3 Sodium [cytosol] + Phosphate [cytosol]
   Genes: EDO12808_1

93. Inorganic diphosphatase (one proton translocation) (periplasm) (PPA_1pp), EC 3.6.1.1
   H2O [cytosol] + Diphosphate [cytosol] → 2 Phosphate [cytosol] + H+ [periplasm]
   Genes: EDO12394_1

94. Na+/Propionate symporter (periplasm) (PPAt4pp)
   Sodium [periplasm] + Propionate (n-C3:0) [periplasm] → Sodium [cytosol] + Propionate (n-C3:0) [cytosol]

95. L-Prolinylglycine (Pro-Gly) transport via ABC system (periplasm) (PROGLYabcpp)
   ATP [cytosol] + H2O [cytosol] + L-Prolinylglycine [periplasm] → ADP [cytosol] + H+ [cytosol] + Phosphate [cytosol] + L-Prolinylglycine [cytosol]

96. L-serine reversible transport via proton symport (periplasm) (SERt2rpp)
   H+ [periplasm] + L-Serine [periplasm] ⇌ H+ [cytosol] + L-Serine [cytosol]

97. L-serine via sodium symport (periplasm) (SERt4pp)
   Sodium [periplasm] + L-Serine [periplasm] → Sodium [cytosol] + L-Serine [cytosol]
   Genes: EDO13748_1

98. D-tartrate transport via proton symport (3 H) (periplasm) (TARTt2_3pp)
   3 H+ [periplasm] + D-tartrate [periplasm] → 3 H+ [cytosol] + D-tartrate [cytosol]
   Genes: EDO13319_1

99. Thymidine transport in via proton symport (periplasm) (THMDt2pp)
   H+ [periplasm] + Thymidine [periplasm] ⇌ H+ [cytosol] + Thymidine [cytosol]
   Genes: EDO09272_1

100. UHBZ1t LPAREN pp RPAREN (UHBZ1t_pp)
   H+ [periplasm] + 4-Hydroxybenzoate [periplasm] ⇌ 4-Hydroxybenzoate [cytosol] + H+ [cytosol]
   Genes: EDO13511_1

101. Uridine transport in via proton symport (periplasm) (URIt2pp)
   H+ [periplasm] + Uridine [periplasm] ⇌ H+ [cytosol] + Uridine [cytosol]
   Genes: EDO09272_1

102. Xanthine transport in via proton symport (periplasm) (XANt2pp)
   H+ [periplasm] + Xanthine [periplasm] → H+ [cytosol] + Xanthine [cytosol]
   Genes: EDO09419_1

103. Xanthosine transport via proton symport (periplasm) (XTSNt2rpp)
   H+ [periplasm] + Xanthosine [periplasm] ⇌ H+ [cytosol] + Xanthosine [cytosol]
   Genes: EDO09272_1

104. D-xylose transport in via proton symport (periplasm) (XYLt2pp)
   H+ [periplasm] + D-Xylose [periplasm] → H+ [cytosol] + D-Xylose [cytosol]
   Genes: EDO12034_1 or EDO12651_1

105. Zinc transport out via antiport (periplasm) (ZN2t4pp)
   Zinc [cytosol] + H+ [periplasm] + Potassium [periplasm] → H+ [cytosol] + Potassium [cytosol] + Zinc [periplasm]
   Genes: EDO08760_1 and EDO10365_1 and EDO11881_1 and EDO11882_1

106. Indole transport via proton symport, irreversible (periplasm) (INDOLEt2pp)
   H+ [cytosol] + Indole [cytosol] → H+ [periplasm] + Indole [periplasm]
   Genes: EDO12129_1 or EDO13927_1 or (EDO13927_1 and EDO13928_1) or (EDO12102_1 and EDO13564_1 and EDO13927_1) or (EDO13564_1 and EDO13927_1 and EDO13928_1)

107. Indole transport via proton symport, reversible (periplasm) (INDOLEt2rpp)
   H+ [periplasm] + Indole [periplasm] ⇌ H+ [cytosol] + Indole [cytosol]

108. Melibiose transport in via symport (periplasm) (MELIBt2pp)
   H+ [periplasm] + Melibiose [periplasm] → H+ [cytosol] + Melibiose [cytosol]

109. Melibiose transport in via antiport (periplasm) (MELIBt3ipp)
   Melibiose [cytosol] + H+ [periplasm] → H+ [cytosol] + Melibiose [periplasm]
   Genes: EDO11604_1